Sesquiterpenoid and triterpenoid biosynthesis - Haloplanus rubicundus CBA1113
KEGG pathway haj00909
Organism: Haloplanus rubicundus CBA1113 (Prokaryotes > Archaea > Methanobacteriota > Haloplanus)
Derived from the reference map by orthology, which does not show that the pathway is active here.
Class: Metabolism > Metabolism of terpenoids and polyketides

[Reactions]
trans,trans-Farnesyl diphosphate => Presqualene diphosphate. 2 trans,trans-Farnesyl diphosphate <=> Diphosphate + Presqualene diphosphate (R00702, EC 2.5.1.21). Catalysed by farnesyl-diphosphate farnesyltransferase: DU500_07175.
Presqualene diphosphate => Squalene. Presqualene diphosphate + NADPH + H+ <=> Diphosphate + Squalene + NADP+ (R02872, EC 2.5.1.21). Catalysed by farnesyl-diphosphate farnesyltransferase: DU500_07175.
